One subsystem of AGORA2 Dorea longicatena DSM 13814, a genome-scale metabolic model of Dorea longicatena DSM 13814, version 2.01: 42 reactions and 28 genes.

1. Adenylate Kinase, EC 2.7.4.3
   AMP + ATP <=> 2 ADP  (cytosol)
   Genes: 411462.6.1257_17.peg

2. adenylate kinase (dTTP)
   AMP + dTTP <=> ADP + dTDP  (cytosol)
   Genes: 411462.6.1257_17.peg

3. Adentylate Kinase (GTP), EC 2.7.4.10, 2.7.4.4
   AMP + GTP <=> ADP + GDP  (cytosol)
   Genes: 411462.6.1257_17.peg

4. Adenylate Cyclase, EC 4.6.1.1
   ATP => 3,5-cyclic AMP(1-) + Diphosphate  (cytosol)
   Genes: 411462.6.peg.2436

5. ADPribose Diphosphatase, EC 3.6.1.13
   ADPribose + H2O => AMP + 2 H+ + alpha-D-Ribose 5-phosphate  (cytosol)
   Genes: 411462.6.peg.1446

6. Adenylosuccinate Synthase, EC 6.3.4.4
   L-aspartate + GTP + IMP => N6-(1,2-Dicarboxyethyl)-AMP + GDP + 2 H+ + phosphate  (cytosol)
   Genes: 411462.6.1764.peg

7. 3, 5-Bisphosphate Nucleotidase, EC 3.1.3.7, 3.1.3.97
   H2O + adenosine 3,5-bismonophosphate(4-) => AMP + phosphate  (cytosol)

8. CTP Synthase (NH3), EC 6.3.4.2
   ATP + Ammonium + UTP => ADP + CTP + 2 H+ + phosphate  (cytosol)
   Genes: 411462.6.peg.203

9. adenylate kinase (CTP)
   AMP + CTP <=> ADP + CDP  (cytosol)
   Genes: 411462.6.1257_17.peg

10. Cytidylate Kinase (CMP), EC 2.7.4.14, 2.7.4.25
   ATP + CMP <=> ADP + CDP  (cytosol)
   Genes: 411462.6.peg.1197 or 411462.6.peg.1590 or 411462.6.peg.2263 or 411462.6.peg.263 or 411462.6.peg.38 or 411462.6.peg.485 or 411462.6.peg.60 or 411462.6.peg.940

11. ribonucleoside-triphosphate reductase (CTP), EC 1.17.4.2
   CTP + Reduced thioredoxin => dCTP + H2O + Oxidized thioredoxin  (cytosol)
   Genes: 411462.6.peg.2547

12. adenylate kinase (dCTP)
   AMP + dCTP <=> ADP + dCDP  (cytosol)
   Genes: 411462.6.1257_17.peg

13. Cytidylate Kinase (dCMP), EC 2.7.4.13, 2.7.4.14, 2.7.4.25
   ATP + dCMP <=> ADP + dCDP  (cytosol)
   Genes: 411462.6.peg.1197 or 411462.6.peg.1590 or 411462.6.peg.2263 or 411462.6.peg.263 or 411462.6.peg.38 or 411462.6.peg.485 or 411462.6.peg.60 or 411462.6.peg.940

14. ATPcytidine 5-Phosphotransferase, EC 2.7.1.213, 2.7.1.48
   ATP + Cytidine => ADP + CMP + H+  (cytosol)
   Genes: 411462.6.peg.658

15. cytidine kinase (GTP), EC 2.7.1.213, 2.7.1.48
   Cytidine + GTP => CMP + GDP + H+  (cytosol)
   Genes: 411462.6.peg.658

16. UTPcytidine 5-phosphotransferase, EC 2.7.1.48
   Cytidine + UTP => CMP + H+ + UDP  (cytosol)
   Genes: 411462.6.peg.658

17. Deoxyadenosine Deaminase, EC 3.5.4.4
   2-deoxyadenosine + H2O + H+ => Deoxyinosine + Ammonium  (cytosol)
   Genes: 411462.6.peg.2266

18. Deoxyguanylate Kinase (dGMP:ATP), EC 2.7.4.12, 2.7.4.13, 2.7.4.8
   ATP + dGMP <=> ADP + dGDP  (cytosol)
   Genes: 411462.6.peg.2596 or 411462.6.peg.619

19. adenylate kinase (dGTP)
   AMP + dGTP <=> ADP + dGDP  (cytosol)
   Genes: 411462.6.1257_17.peg

20. Deoxyuridine Phosphorylase, EC 2.4.2.1, 2.4.2.2, 2.4.2.3, 2.4.2.4
   Deoxyuridine + phosphate <=> 2-Deoxy-D-ribose 1-phosphate + uracil  (cytosol)
   Genes: 411462.6.peg.2267

21. IMP Dehydrogenase, EC 1.1.1.205
   H2O + IMP + NAD+ => H+ + NADH + Xanthosine 5-phosphate  (cytosol)
   Genes: 411462.6.791_19.peg

22. GMP Synthase, EC 6.3.5.2
   ATP + L-glutamine + H2O + Xanthosine 5-phosphate => AMP + L-glutamate + GMP + 2 H+ + Diphosphate  (cytosol)
   Genes: 411462.6.2326_17.peg

23. Guanylate Kinase (GMP:ATP), EC 2.7.4.8
   ATP + GMP <=> ADP + GDP  (cytosol)
   Genes: 411462.6.peg.2596 or 411462.6.peg.619

24. guanylate kinase (GMPdATP), EC 2.7.4.8
   dATP + GMP <=> dADP + GDP  (cytosol)
   Genes: 411462.6.peg.2596 or 411462.6.peg.619

25. adenylate kinase (dATP)
   AMP + dATP <=> ADP + dADP  (cytosol)
   Genes: 411462.6.1257_17.peg

26. ATP:AMP Phosphotransferase Ec:2.7.4.11
   ATP + dAMP(2-) <=> ADP + dADP  (cytosol)
   Genes: 411462.6.peg.1257

27. Purine-Nucleoside Phosphorylase (Adenosine), EC 2.4.2.1
   Adenosine + phosphate <=> Adenine + alpha-D-Ribose 1-phosphate  (cytosol)
   Genes: 411462.6.peg.2267

28. Purine-Nucleoside Phosphorylase (Xanthosine), EC 2.4.2.-, 2.4.2.1
   phosphate + xanthosine <=> alpha-D-Ribose 1-phosphate + Xanthine  (cytosol)
   Genes: 411462.6.peg.2267

29. ribonucleoside-triphosphate reductase (ATP), EC 1.17.4.2
   ATP + Reduced thioredoxin => dATP + H2O + Oxidized thioredoxin  (cytosol)
   Genes: 411462.6.peg.2547

30. ribonucleoside-triphosphate reductase (GTP), EC 1.17.4.2
   GTP + Reduced thioredoxin => dGTP + H2O + Oxidized thioredoxin  (cytosol)
   Genes: 411462.6.peg.2547

31. Nucleoside triphosphate tripolyhydrolase, EC 3.1.5.1
   dGTP + H2O => Deoxyguanosine + triphosphate(5-)  (cytosol)
   Genes: 411462.6.peg.2523

32. adenylate kinase (Inorganic triphosphate), EC 2.7.4.3
   AMP + triphosphate(5-) <=> ADP + Diphosphate  (cytosol)
   Genes: 411462.6.peg.1257

33. ribonucleoside-triphosphate reductase (UTP), EC 1.17.4.2
   Reduced thioredoxin + UTP => dUTP + H2O + Oxidized thioredoxin  (cytosol)
   Genes: 411462.6.peg.2547

34. adenylate kinase (dUTP)
   AMP + dUTP <=> ADP + dUDP  (cytosol)
   Genes: 411462.6.1257_17.peg

35. ATP:dUMP Phosphotransferase, EC 3.2.1.18
   ATP + dUMP <=> ADP + dUDP  (cytosol)
   Genes: 411462.6.peg.754

36. Sulfate Adenylyltransferase, EC 2.7.7.4
   ATP + H+ + sulfate => 5-adenylyl sulfate(2-) + Diphosphate  (cytosol)
   Genes: 411462.6.370_11.peg or 411462.6.371_4.peg

37. Thymidylate Synthase, EC 2.1.1.45
   dUMP + 5,10-Methylenetetrahydrofolate => 7,8-Dihydrofolate + dTMP  (cytosol)
   Genes: 411462.6.949_20.peg

38. DTMP Kinase, EC 2.7.4.12, 2.7.4.13, 2.7.4.9
   ATP + dTMP => ADP + dTDP  (cytosol)
   Genes: 411462.6.peg.2578

39. UMP Kinase, EC 2.7.4.14, 2.7.4.22, 2.7.4.4
   ATP + UMP <=> ADP + UDP  (cytosol)
   Genes: 411462.6.peg.754

40. Uridine triphosphate:AMP phosphotransferase, EC 2.7.4.10
   AMP + UTP <=> ADP + UDP  (cytosol)
   Genes: 411462.6.1257_17.peg

41. ITPcytidine 5-phosphotransferase, EC 2.7.4.14
   Cytidine + ITP(3-) => CMP + H+ + IDP(3-)  (cytosol)
   Genes: 411462.6.peg.1197 or 411462.6.peg.1590 or 411462.6.peg.2263 or 411462.6.peg.263 or 411462.6.peg.38 or 411462.6.peg.485 or 411462.6.peg.60 or 411462.6.peg.940

42. Nucleoside-Diphosphate Kinase (ATP:IDP), EC 2.7.4.6
   ATP + IDP(3-) <=> ADP + ITP(3-)  (cytosol)

Genes: 411462.6.1257_17.peg, 411462.6.peg.1257, 411462.6.peg.2436, 411462.6.peg.1446, 411462.6.1764.peg, 411462.6.peg.203, 411462.6.peg.658, 411462.6.peg.1197, 411462.6.peg.1590, 411462.6.peg.2263, 411462.6.peg.263, 411462.6.peg.38, 411462.6.peg.485, 411462.6.peg.60, 411462.6.peg.940, 411462.6.peg.2266, 411462.6.peg.2596, 411462.6.peg.619, 411462.6.peg.2578, 411462.6.peg.2267, 411462.6.2326_17.peg, 411462.6.791_19.peg, 411462.6.peg.2523, 411462.6.peg.2547, 411462.6.370_11.peg, 411462.6.371_4.peg, 411462.6.949_20.peg, 411462.6.peg.754

Subsystem: Nucleotide interconversion